AGORA2 Enterococcus faecium E1634: Starch and sucrose metabolism
Organism: Enterococcus faecium E1634
9 reactions and 10 genes.

reaction | equation | compartment | EC | gene rule | PMID
BGLA: 1,4-beta-D-Glucan glucohydrolase | cellobiose + H2O → 2 D-glucose | cytosol | 3.2.1.21 | OIW_RS09610 or OIW_RS15225 or OIW_RS10425 or OIW_RS14160 | -
MADGBG: beta-glucosidase (methyl-alpha-D-glucoside) | H2O + alpha-Methyl-D-glucoside ⇌ D-glucose + methanol | cytosol | 3.2.1.21 | OIW_RS09610 or OIW_RS14160 or OIW_RS15225 or OIW_RS10425 | -
MBDGBG: beta-glucosidase | H2O + beta-Methylglucoside ⇌ D-glucose + methanol | cytosol | 3.2.1.21 | OIW_RS09610 or OIW_RS14160 or OIW_RS15225 or OIW_RS10425 | -
MLTP4: Maltose phosphorylase | Maltose + phosphate ⇌ beta D-Glucose 1-phosphate + D-glucose | cytosol | 2.4.1.8 | (OIW_RS12080 or OIW_RS10090) and (OIW_RS10090 or OIW_RS12080) | -
TREGLUDR2: alpha,alpha-Trehalose:orthophosphate beta-D-glucosyltransferase | phosphate + Trehalose ⇌ beta D-Glucose 1-phosphate + D-glucose | cytosol | 2.4.1.64 | (OIW_RS12080 or OIW_RS10090) and (OIW_RS12080 or OIW_RS10090) | -
MALT: Alpha-Glucosidase | H2O + Maltose → 2 D-glucose | cytosol | 3.2.1.20 | OIW_RS07980 | -
MALT6PH: maltose-6-phosphate hydrolase | H2O + Maltose 6-phosphate → D-Glucose 6-phosphate + D-glucose | cytosol | 3.2.1.122 | OIW_RS19370 | -
MALTATr: maltose O-acetyltransferase | Acetyl-CoA + Maltose ⇌ Acetyl-maltose + CoA | cytosol | 2.3.1.79 | OIW_RS11065 | -
TRE6PH: trehalose-6-phosphate hydrolase | H2O + alpha,alpha-Trehalose 6-phosphate → D-Glucose 6-phosphate + D-glucose | cytosol | 3.2.1.93 | OIW_RS09900 | -